One subsystem of SRR9206195.asm1 (Gibbons-Lab/2021_microbiome_course_data), a genome-scale metabolic model of an organism or community that the file does not name: 5 reactions and 2 genes.
The model file names no subsystems; reactions are grouped by the subsystem or pathway that their identifiers have in BiGG, VMH, KEGG or MetaCyc, so a group may be only a fragment of its pathway.

- ATP + Benzoate + CoA + 4 H+ → AMP + Benzoyl-CoA + Diphosphate in the cytosol. Benzoate CoA ligase (EC 6.2.1.25), encoded by k141_0_161. Rhea 10132, 10133; KEGG R01422; MetaNetX MNXR96223.
- CoA + 4 H+ + O-Succinylbenzoyl-CoA ⇌ Benzoyl-CoA + Succinyl-CoA in the cytosol. Benzoylsuccinyl-CoA thiolase, no gene assigned. MetaNetX MNXR96324.
- Benzoate + 4 H+ + Succinyl-CoA ⇌ Benzoyl-CoA + Succinate in the cytosol. Succinyl:benzoate CoA transferase, encoded by k141_34_4. MetaNetX MNXR104614.
- 4-Hydroxybenzoate + Succinyl-CoA ⇌ 4 hydroxybenoyl CoA + Succinate in the cytosol. Succinyl:4-hydroxybenzoate CoA transferase, encoded by k141_34_4. MetaNetX MNXR104615.
- 4-Hydroxybenzoate + ATP + CoA → 4 hydroxybenoyl CoA + AMP + Diphosphate in the cytosol. 4-hydroxybenzoate--coenzyme A ligase (EC 6.2.1.27), encoded by k141_0_161. Rhea 23116, 23117; KEGG R01300; MetaNetX MNXR96224.

Subsystem: Aromatic Compound degradation